Ubiquinone and other terpenoid-quinone biosynthesis in Fusobacterium nucleatum subsp. nucleatum ChDC F316
Subsystem of 1307428.4 (emmamglass/PATHGENN), a genome-scale metabolic model of Fusobacterium nucleatum subsp. nucleatum ChDC F316. It holds 11 reactions and 9 genes.
The model file names no subsystems; reactions are grouped by the subsystem or pathway that their identifiers have in BiGG, VMH, KEGG or MetaCyc, so a group may be only a fragment of its pathway.
The model names genes by KEGG entries, such as fnu:FN1543. These are probably homologs, not this organism's own genes.

- 2-Polyprenyl-6-methoxy-1,4-benzoquinone + S-Adenosyl-L-methionine ⇌ 2-Polyprenyl-3-methyl-6-methoxy-1,4-benzoquinone + S-Adenosyl-homocysteine + H+ in the cytosol. R08774 (EC 2.1.1.201), encoded by fnu:FN1543.
- 2dmmq7 + S-Adenosyl-L-methionine ⇌ mql7 + S-Adenosyl-homocysteine + H+ in the cytosol. S-Adenosyl-L-Methione:Demethylmenaquinone Methyltransferase (EC 2.1.1.163), encoded by fnu:FN1543.
- Demethylmenaquinol + S-Adenosyl-L-methionine ⇌ Menaquinol + S-Adenosyl-homocysteine + H+ in the cytosol. S-adenosyl-L-methione:demethylmenaquinol methyltransferase (EC 2.1.1.163), encoded by fnu:FN1543.
- NADH + H+ + mql7 ⇌ NAD + Menaquinol in the cytosol. Nadh:Menaquinone Oxidoreductase (EC 1.6.5.2), encoded by dwd:DSCW_49790 or bcz:BCE33L3128 or nba:CUN60_06270.
- 2-Octaprenyl-6-methoxy-1,4-benzoquinone + S-Adenosyl-L-methionine → 2-Octaprenyl-3-methyl-6-methoxy-1,4-benzoquinone + S-Adenosyl-homocysteine + H+ in the cytosol. rxn03397_c (EC 2.1.1.201), encoded by fnu:FN1543.
- delta-Tocopherol + S-Adenosyl-L-methionine → beta-Tocopherol + S-Adenosyl-homocysteine + H+ in the cytosol. RXN-2562 (EC 2.1.1.95), encoded by lbo:LBWT_42280.
- gamma-Tocopherol + S-Adenosyl-L-methionine → Vitamin E + S-Adenosyl-homocysteine + H+ in the cytosol. S-adenosyl-L-methionine:gamma-tocopherol 5-O-methyltransferase (EC 2.1.1.95), encoded by lbo:LBWT_42280.
- L-Tyrosine + 2-Oxoglutarate ⇌ p-hydroxyphenylpyruvate + L-Glutamate in the cytosol. Tyrosine Transaminase (EC 2.6.1.1, 2.6.1.5, 2.6.1.57), encoded by aman:B6F84_11190 or fnu:FN1152 or fne:FSDG_00057.
- 1-4-Dihydroxy-2-naphthoate + Phytyl diphosphate → Demethylphylloquinone + CO2 + PPi + 2 H+ in the cytosol. rxn04673 (EC 2.5.1.-), encoded by fnu:FN1542.
- Demethylphylloquinone + S-Adenosyl-L-methionine → Vitamin K1 + S-Adenosyl-homocysteine + H+ in the cytosol. rxn04674 (EC 2.1.1.163), encoded by fnu:FN1543.
- Pyruvate + 4-Hydroxybenzoate → Chorismate in the cytosol. chorismate pyruvate-lyase (4-hydroxybenzoate-forming) (EC 4.1.3.40), no gene assigned.